Path2Models BMID000000140690: Sulfur metabolism
Organism: Planctomyces limnophilus (strain ATCC 43296 / DSM 3776 / IFAM 1008 / 290)
12 reactions and 13 genes.
The model assigns no subsystems; reactions are grouped by the KEGG pathway of their KEGG reaction, so a group may be only a fragment of its pathway. Arrows are two-way because the pipeline did not curate directions.

1. O3-acetyl-L-serine:hydrogen-sulfide 2-amino-2-carboxyethyltransferase, EC 2.5.1.47, 2.5.1.49, 2.5.1.65, 4.2.99.8
   acetate + L-cysteine zwitterion <-> O-acetyl-L-serine zwitterion + hydrogen sulfide  (intracellular)
   Genes: Plim_2737 or Plim_2776 or Plim_3256

2. acetyl-CoA:L-serine O-acetyltransferase, EC 2.3.1.30
   CoA + O-acetyl-L-serine zwitterion <-> acetyl-CoA(4-) + L-serine  (intracellular)
   Genes: Plim_1307

3. O4-succinyl-L-homoserine:hydrogen sulfide S-(3-amino-3-carboxypropyl)transferase, EC 2.5.1.-, 2.5.1.48, 4.2.99.9
   O-succinyl-L-homoserinate(1-) + hydrogen sulfide <-> homocysteine zwitterion + succinate(2-)  (intracellular)
   Genes: Plim_3306 or Plim_0611

4. Hydrogen-sulfide:ferredoxin oxidoreductase, EC 1.8.7.1
   8 H(+) + 3 reduced ferredoxin + HSO(3)(-) <-> 3 oxidized ferredoxin + 3 H2O + hydrogen sulfide  (intracellular)
   Genes: Plim_2758 or Plim_3056

5. hydrogen-sulfide:NADP+ oxidoreductase, EC 1.8.1.2, 1.8.2.2
   3 H2O + 3 NADP(+) + hydrogen sulfide <-> 3 H(+) + 3 NADPH + HSO(3)(-)  (intracellular)
   Genes: Plim_3056 or Plim_2758

6. adenosine 3',5'-bisphosphate,sulfite:oxidized-thioredoxin oxidoreductase (3'-phosphoadenosine-5'-phosphosulfate -forming), EC 1.8.4.8
   H(+) + thioredoxin disulfide + adenosine 3',5'-bisphosphate + HSO(3)(-) <-> thioredoxin + 3'-phosphoadenosine-5'-phosphosulfate  (intracellular)
   Genes: Plim_0369

7. ATP:adenylylsulfate 3'-phosphotransferase, EC 2.7.1.25
   H(+) + 3'-phosphoadenosine-5'-phosphosulfate + ADP <-> adenosine 5'-phosphosulfate + ATP  (intracellular)
   Genes: Plim_0313 or Plim_2584 or Plim_3418

8. ATP:sulfate adenylyltransferase, EC 2.7.7.4
   H(+) + ATP + sulfate <-> diphosphate(3-) + adenosine 5'-phosphosulfate  (intracellular)
   Genes: Plim_1772

9. 3'-Phospho-5'-adenylyl sulfate 3'-phosphohydrolase, EC 3.1.3.7
   H2O + 3'-phosphoadenosine-5'-phosphosulfate <-> adenosine 5'-phosphosulfate + phosphate  (intracellular)
   Genes: Plim_2584 or Plim_3418 or Plim_0313

10. ADP:sulfate adenylyltransferase, EC 2.7.7.5
   H(+) + sulfate + ADP <-> adenosine 5'-phosphosulfate + phosphate  (intracellular)
   Genes: Plim_1772

11. Adenylylsulfate sulfohydrolase, EC 3.6.2.1
   H2O + adenosine 5'-phosphosulfate <-> 2 H(+) + AMP + sulfate  (intracellular)
   Genes: Plim_1772

12. hydrogen-sulfide:acceptor oxidoreductase, EC 1.8.99.1
   3 H2O + hydrogen sulfide + an oxidized electron acceptor <-> 6 H(+) + AH2 + HSO(3)(-)  (intracellular)
   Genes: Plim_2758 or Plim_3056